Pathway: Biosynthesis of cofactors - Streptomyces rimosus (part 2 of 2)
KEGG pathway srim01240
Organism: Streptomyces rimosus (Prokaryotes > Bacteria > Actinomycetota > Streptomyces)
Projected from a reference pathway through KEGG orthologs, so not all of it need apply to this organism.
Only part of this genome's gene assignments is listed here.

[Cobalamin biosynthesis, cobyrinate a,c-diamide => cobalamin (module M00122, partly present)]
8. Adenosine-GDP-cobinamide + alpha-Ribazole => Cobamide coenzyme. Cobamide coenzyme + GMP <=> Adenosine-GDP-cobinamide + alpha-Ribazole (R05223, EC 2.7.8.26). Catalysed by adenosylcobinamide-GDP ribazoletransferase: CP984_29990.

[Riboflavin biosynthesis, plants and bacteria, GTP => riboflavin/FMN/FAD (module M00125, partly present)]
1. GTP => 2,5-Diamino-6-(5-phospho-D-ribosylamino)pyrimidin-4(3H)-one. GTP + 4 H2O <=> Formate + 2,5-Diamino-6-(5-phospho-D-ribosylamino)pyrimidin-4(3H)-one + 2 Orthophosphate (R00425, EC 3.5.4.25). Catalysed by 3,4-dihydroxy 2-butanone 4-phosphate synthase / GTP cyclohydrolase II: CP984_34475.
2. 2,5-Diamino-6-(5-phospho-D-ribosylamino)pyrimidin-4(3H)-one => 5-Amino-6-(5'-phosphoribosylamino)uracil. 2,5-Diamino-6-(5-phospho-D-ribosylamino)pyrimidin-4(3H)-one + H2O <=> 5-Amino-6-(5'-phosphoribosylamino)uracil + Ammonia (R03459, EC 3.5.4.26). Catalysed by diaminohydroxyphosphoribosylaminopyrimidine deaminase / 5-amino-6-(5-phosphoribosylamino)uracil reductase: ribD (CP984_34460).
3. 5-Amino-6-(5'-phosphoribosylamino)uracil => 5-Amino-6-(5'-phospho-D-ribitylamino)uracil. 5-Amino-6-(5'-phospho-D-ribitylamino)uracil + NADP+ <=> 5-Amino-6-(5'-phosphoribosylamino)uracil + NADPH + H+ (R03458, EC 1.1.1.193). Catalysed by diaminohydroxyphosphoribosylaminopyrimidine deaminase / 5-amino-6-(5-phosphoribosylamino)uracil reductase: ribD.
4. 5-Amino-6-(5'-phospho-D-ribitylamino)uracil => 5-Amino-6-(1-D-ribitylamino)uracil. Reaction R07280.
5. New starting compound: D-Ribulose 5-phosphate => L-3,4-Dihydroxybutan-2-one 4-phosphate. D-Ribulose 5-phosphate <=> L-3,4-Dihydroxybutan-2-one 4-phosphate + Formate (R07281, EC 4.1.99.12). Catalysed by 3,4-dihydroxy 2-butanone 4-phosphate synthase / GTP cyclohydrolase II: CP984_34475.
6. 5-Amino-6-(1-D-ribitylamino)uracil + L-3,4-Dihydroxybutan-2-one 4-phosphate => 6,7-Dimethyl-8-(D-ribityl)lumazine. 5-Amino-6-(1-D-ribitylamino)uracil + L-3,4-Dihydroxybutan-2-one 4-phosphate <=> 6,7-Dimethyl-8-(D-ribityl)lumazine + 2 H2O + Orthophosphate (R04457, EC 2.5.1.78). Catalysed by 6,7-dimethyl-8-ribityllumazine synthase: CP984_34480.
7. 6,7-Dimethyl-8-(D-ribityl)lumazine => Riboflavin. 2 6,7-Dimethyl-8-(D-ribityl)lumazine <=> Riboflavin + 5-Amino-6-(1-D-ribitylamino)uracil (R00066, EC 2.5.1.9). Catalysed by riboflavin synthase: CP984_34465.
8. Riboflavin => FMN. ATP + Riboflavin <=> ADP + FMN (R00549, EC 2.7.1.26). Catalysed by riboflavin kinase / FMN adenylyltransferase: CP984_10610.
9. FMN => FAD. ATP + FMN <=> Diphosphate + FAD (R00161, EC 2.7.7.2). Catalysed by riboflavin kinase / FMN adenylyltransferase: CP984_10610.

[De novo pyrimidine biosynthesis, glutamine (+ PRPP) => UMP (module M00051, partly present)]
1. L-Glutamine => Carbamoyl phosphate. 2 ATP + L-Glutamine + HCO3- + H2O <=> 2 ADP + Orthophosphate + L-Glutamate + Carbamoyl phosphate (R00575, EC 6.3.5.5). Catalysed by carbamoyl-phosphate synthase large subunit: CP984_34265; carbamoyl-phosphate synthase small subunit: CP984_34260.
2. Carbamoyl phosphate => N-Carbamoyl-L-aspartate. Carbamoyl phosphate + L-Aspartate <=> Orthophosphate + N-Carbamoyl-L-aspartate (R01397, EC 2.1.3.2). Catalysed by aspartate carbamoyltransferase catalytic subunit: CP984_34245.
3. N-Carbamoyl-L-aspartate => (S)-Dihydroorotate. (S)-Dihydroorotate + H2O <=> N-Carbamoyl-L-aspartate (R01993, EC 3.5.2.3). Catalysed by dihydroorotase: CP984_34250.
4. (S)-Dihydroorotate => Orotate. (S)-Dihydroorotate + Quinone <=> Orotate + Hydroquinone (R01868, EC 1.3.5.2). Catalysed by dihydroorotate dehydrogenase: CP984_34270.
5. Orotate + 5-Phospho-alpha-D-ribose 1-diphosphate => Orotidine 5'-phosphate. Orotidine 5'-phosphate + Diphosphate <=> Orotate + 5-Phospho-alpha-D-ribose 1-diphosphate (R01870, EC 2.4.2.10). Catalysed by orotate phosphoribosyltransferase: CP984_20735.
6. Orotidine 5'-phosphate => UMP. Orotidine 5'-phosphate <=> UMP + CO2 (R00965, EC 4.1.1.23). Catalysed by orotidine-5'-phosphate decarboxylase: pyrF (CP984_34275).

[Thiamine biosynthesis, prokaryotes, AIR (+ DXP/glycine) => TMP/TPP (module M00895, partly present)]
1. Sulfur-carrier protein => Adenylyl-[sulfur-carrier protein]. Reaction R07459.
2. Adenylyl-[sulfur-carrier protein] => Thiocarboxy-[sulfur-carrier protein]. Reaction R07461.
3. New starting compound: Glycine => Iminoglycine. Glycine + Oxygen <=> Iminoglycine + Hydrogen peroxide (R07463, EC 1.4.3.19). Catalysed by glycine oxidase: thiO (CP984_30350), CP984_38420.
4. 1-Deoxy-D-xylulose 5-phosphate + Iminoglycine + Thiocarboxy-[sulfur-carrier protein] => 2-[(2R,5Z)-2-Carboxy-4-methylthiazol-5(2H)-ylidene]ethyl phosphate. 1-Deoxy-D-xylulose 5-phosphate + Iminoglycine + Thiocarboxy-[sulfur-carrier protein] <=> 2-[(2R,5Z)-2-Carboxy-4-methylthiazol-5(2H)-ylidene]ethyl phosphate + Sulfur-carrier protein + 2 H2O (R10247, EC 2.8.1.10). Catalysed by thiazole synthase: CP984_30340.
5. 2-[(2R,5Z)-2-Carboxy-4-methylthiazol-5(2H)-ylidene]ethyl phosphate => 2-(2-Carboxy-4-methylthiazol-5-yl)ethyl phosphate. Reaction R09977.
6. New starting compound: Aminoimidazole ribotide => 4-Amino-2-methyl-5-(phosphooxymethyl)pyrimidine. Aminoimidazole ribotide + S-Adenosyl-L-methionine <=> 4-Amino-2-methyl-5-(phosphooxymethyl)pyrimidine + 5'-Deoxyadenosine + L-Methionine + Formate + CO (R03472, EC 4.1.99.17). Catalysed by phosphomethylpyrimidine synthase: thiC (CP984_19325).
7. 4-Amino-2-methyl-5-(phosphooxymethyl)pyrimidine => 4-Amino-5-hydroxymethyl-2-methylpyrimidine diphosphate. ATP + 4-Amino-2-methyl-5-(phosphooxymethyl)pyrimidine <=> ADP + 4-Amino-5-hydroxymethyl-2-methylpyrimidine diphosphate (R04509, EC 2.7.4.7). Catalysed by hydroxymethylpyrimidine/phosphomethylpyrimidine kinase: thiD (CP984_11230).
8. 4-Amino-5-hydroxymethyl-2-methylpyrimidine diphosphate + 2-(2-Carboxy-4-methylthiazol-5-yl)ethyl phosphate => Thiamin monophosphate. 4-Amino-5-hydroxymethyl-2-methylpyrimidine diphosphate + 2-(2-Carboxy-4-methylthiazol-5-yl)ethyl phosphate <=> Thiamin monophosphate + Diphosphate + CO2 (R10712, EC 2.5.1.3). Catalysed by thiamine-phosphate pyrophosphorylase: CP984_30365.
9. Thiamin monophosphate => Thiamin diphosphate. ATP + Thiamin monophosphate <=> ADP + Thiamin diphosphate (R00617, EC 2.7.4.16). Catalysed by thiamine-monophosphate kinase: CP984_11235.

[Molybdenum cofactor biosynthesis, GTP => molybdenum cofactor (module M00880, partly present)]
1. GTP => (8S)-3',8-Cyclo-7,8-dihydroguanosine 5'-triphosphate. GTP + S-Adenosyl-L-methionine + Reduced acceptor <=> (8S)-3',8-Cyclo-7,8-dihydroguanosine 5'-triphosphate + 5'-Deoxyadenosine + L-Methionine + Acceptor (R09394, EC 4.1.99.22). Catalysed by GTP 3',8-cyclase: moaA (CP984_31860).
2. (8S)-3',8-Cyclo-7,8-dihydroguanosine 5'-triphosphate => Precursor Z. (8S)-3',8-Cyclo-7,8-dihydroguanosine 5'-triphosphate + H2O <=> Precursor Z + Diphosphate (R11372, EC 4.6.1.17). Catalysed by cyclic pyranopterin monophosphate synthase: moaC (CP984_23955).
3. Precursor Z => Molybdopterin. Precursor Z + 2 Thiocarboxy-[sulfur-carrier protein] <=> Molybdopterin + 2 Sulfur-carrier protein (R09395, EC 2.8.1.12). Catalysed by molybdopterin synthase catalytic subunit: CP984_13425.
4. Molybdopterin => Adenylated molybdopterin. Reaction R09726.
5. Adenylated molybdopterin => Molybdoenzyme molybdenum cofactor. Adenylated molybdopterin + Molybdate <=> Molybdoenzyme molybdenum cofactor + AMP + H2O (R09735, EC 2.10.1.1). Catalysed by molybdopterin molybdotransferase: CP984_19965, CP984_23950.

[C1-unit interconversion, prokaryotes (module M00140, partly present)]
1. Tetrahydrofolate => 5,10-Methylenetetrahydrofolate. 5,10-Methylenetetrahydrofolate + Glycine + H2O <=> Tetrahydrofolate + L-Serine (R00945, EC 2.1.2.1). Catalysed by glycine hydroxymethyltransferase: CP984_11845, CP984_12525, CP984_15095.
2. 5,10-Methylenetetrahydrofolate <=> 5,10-Methenyltetrahydrofolate. 5,10-Methylenetetrahydrofolate + NADP+ <=> 5,10-Methenyltetrahydrofolate + NADPH (R01220, EC 1.5.1.5). Catalysed by methylenetetrahydrofolate dehydrogenase (NADP+) / methenyltetrahydrofolate cyclohydrolase: CP984_15320.
3. 5,10-Methenyltetrahydrofolate <=> 10-Formyltetrahydrofolate. 5,10-Methenyltetrahydrofolate + H2O <=> 10-Formyltetrahydrofolate + H+ (R01655, EC 3.5.4.9). Catalysed by methylenetetrahydrofolate dehydrogenase (NADP+) / methenyltetrahydrofolate cyclohydrolase: CP984_15320.
4. 10-Formyltetrahydrofolate => Tetrahydrofolate. Reaction R00943.

[Further reactions]
(1R,6R)-6-Hydroxy-2-succinylcyclohexa-2,4-diene-1-carboxylate => 2-Succinylbenzoate. 2-Succinylbenzoate + H2O <=> (1R,6R)-6-Hydroxy-2-succinylcyclohexa-2,4-diene-1-carboxylate (R04031, EC 4.2.1.113). Catalysed by o-succinylbenzoate synthase: menC (CP984_00365).
Malonyl-[acp] methyl ester => 3-Ketoglutaryl-[acp] methyl ester. Malonyl-[acp] methyl ester + Malonyl-[acyl-carrier protein] <=> 3-Ketoglutaryl-[acp] methyl ester + CO2 + Acyl-carrier protein (R10115, EC 2.3.1.179). Catalysed by 3-oxoacyl-[acyl-carrier-protein] synthase II: CP984_04785, CP984_17905, fabF (CP984_17935), CP984_28095, CP984_33625.
3-Ketoglutaryl-[acp] methyl ester => 3-Hydroxyglutaryl-[acp] methyl ester. 3-Ketoglutaryl-[acp] methyl ester + NADPH + H+ <=> 3-Hydroxyglutaryl-[acp] methyl ester + NADP+ (R10116, EC 1.1.1.100). Catalysed by 3-oxoacyl-[acyl-carrier protein] reductase: CP984_06145, CP984_06655, CP984_13205, CP984_28720, CP984_31795, fabG (CP984_31895), CP984_33155, CP984_35930, CP984_35965.
Glutaryl-[acp] methyl ester => 3-Ketopimeloyl-[acp] methyl ester. Glutaryl-[acp] methyl ester + Malonyl-[acyl-carrier protein] <=> 3-Ketopimeloyl-[acp] methyl ester + CO2 + Acyl-carrier protein (R10119, EC 2.3.1.179). Catalysed by 3-oxoacyl-[acyl-carrier-protein] synthase II: CP984_04785, CP984_17905, fabF, CP984_28095, CP984_33625.
3-Ketopimeloyl-[acp] methyl ester => 3-Hydroxypimeloyl-[acp] methyl ester. 3-Ketopimeloyl-[acp] methyl ester + NADPH + H+ <=> 3-Hydroxypimeloyl-[acp] methyl ester + NADP+ (R10120, EC 1.1.1.100). Catalysed by 3-oxoacyl-[acyl-carrier protein] reductase: CP984_06145, CP984_06655, CP984_13205, CP984_28720, CP984_31795, fabG, CP984_33155, CP984_35930, CP984_35965.
Demethylmenaquinol => Menaquinol. Demethylmenaquinol + S-Adenosyl-L-methionine <=> Menaquinol + S-Adenosyl-L-homocysteine (R09736, EC 2.1.1.163). Catalysed by demethylmenaquinone methyltransferase / 2-methoxy-6-polyprenyl-1,4-benzoquinol methylase: CP984_21790.
4-Hydroxybenzoate + all-trans-Polyprenyl diphosphate => 4-Hydroxy-3-polyprenylbenzoate. all-trans-Polyprenyl diphosphate + 4-Hydroxybenzoate <=> 4-Hydroxy-3-polyprenylbenzoate + Diphosphate (R05000, EC 2.5.1.39). Catalysed by 4-hydroxybenzoate polyprenyltransferase: CP984_21675.
4-Hydroxy-3-polyprenylbenzoate => 2-Polyprenylphenol. 2-Polyprenylphenol + CO2 <=> 4-Hydroxy-3-polyprenylbenzoate (R04985, EC 4.1.1.98). Catalysed by 4-hydroxy-3-polyprenylbenzoate decarboxylase: CP984_21670; flavin prenyltransferase: CP984_21690.
2-Methoxy-6-all-trans-polyprenyl-1,4-benzoquinol => 5-Methoxy-2-methyl-3-(all-trans-polyprenyl)benzene-1,4-diol. S-Adenosyl-L-methionine + 2-Methoxy-6-all-trans-polyprenyl-1,4-benzoquinol <=> S-Adenosyl-L-homocysteine + 5-Methoxy-2-methyl-3-(all-trans-polyprenyl)benzene-1,4-diol (R09737, EC 2.1.1.201). Catalysed by demethylmenaquinone methyltransferase / 2-methoxy-6-polyprenyl-1,4-benzoquinol methylase: CP984_21790.
L-Tryptophan => L-Formylkynurenine. L-Tryptophan + Oxygen <=> L-Formylkynurenine (R00678, EC 1.13.11.11). Catalysed by tryptophan 2,3-dioxygenase: CP984_20750.
D-Fructose 6-phosphate => D-Mannose 6-phosphate. D-Mannose 6-phosphate <=> D-Fructose 6-phosphate (R00772, EC 5.3.1.8). Catalysed by mannose-6-phosphate isomerase: manA (CP984_24990), CP984_38205.
D-Mannose 1-phosphate => GDP-mannose. GTP + D-Mannose 1-phosphate <=> Diphosphate + GDP-mannose (R00885, EC 2.7.7.13). Catalysed by mannose-1-phosphate guanylyltransferase: CP984_24915.
7,8-Dihydroneopterin => 6-(Hydroxymethyl)-7,8-dihydropterin. 7,8-Dihydroneopterin <=> Glycolaldehyde + 6-(Hydroxymethyl)-7,8-dihydropterin (R03504, EC 4.1.2.25). Catalysed by 7,8-dihydroneopterin aldolase/epimerase/oxygenase: folB (CP984_17225).
6-(Hydroxymethyl)-7,8-dihydropterin => Dihydropteroate. 6-(Hydroxymethyl)-7,8-dihydropterin + 4-Aminobenzoate <=> Dihydropteroate + H2O (R03066, EC 2.5.1.15). Catalysed by dihydropteroate synthase: folP (CP984_13740).
6-Hydroxymethyl-7,8-dihydropterin diphosphate => Dihydropteroate. 6-Hydroxymethyl-7,8-dihydropterin diphosphate + 4-Aminobenzoate <=> Diphosphate + Dihydropteroate (R03067, EC 2.5.1.15). Catalysed by dihydropteroate synthase: folP.
Dihydropteroate => Dihydrofolate. ATP + Dihydropteroate + L-Glutamate <=> ADP + Orthophosphate + Dihydrofolate (R02237, EC 6.3.2.12, 6.3.2.17). Catalysed by dihydrofolate synthase / folylpolyglutamate synthase: CP984_27000.
D-Glucose 1-phosphate => UDP-glucose. UTP + D-Glucose 1-phosphate <=> Diphosphate + UDP-glucose (R00289, EC 2.7.7.9). Catalysed by UTP--glucose-1-phosphate uridylyltransferase: galU (CP984_23945).
UDP-glucose => UDP-glucuronate. UDP-glucose + H2O + 2 NAD+ <=> UDP-glucuronate + 2 NADH + 2 H+ (R00286, EC 1.1.1.22). Catalysed by UDPglucose 6-dehydrogenase: CP984_20090, CP984_24825.
2-Oxo-3-hydroxy-4-phosphobutanoate <=> O-Phospho-4-hydroxy-L-threonine. O-Phospho-4-hydroxy-L-threonine + 2-Oxoglutarate <=> 2-Oxo-3-hydroxy-4-phosphobutanoate + L-Glutamate (R05085, EC 2.6.1.52). Catalysed by phosphoserine aminotransferase: serC (CP984_06280), serC (CP984_15850).
Pyridoxine phosphate => Pyridoxal phosphate. Pyridoxine phosphate + Oxygen <=> Hydrogen peroxide + Pyridoxal phosphate (R00278, EC 1.4.3.5). Catalysed by pyridoxamine 5'-phosphate oxidase: pdxH (CP984_15735), pdxH (CP984_22730).
(2S)-2-Phospholactate => (2S)-Lactyl-2-diphospho-5'-guanosine. (2S)-2-Phospholactate + GTP <=> (2S)-Lactyl-2-diphospho-5'-guanosine + Diphosphate (R09397, EC 2.7.7.68). Catalysed by 2-phospho-L-lactate/phosphoenolpyruvate guanylyltransferase: cofC (CP984_11265).
(2S)-Lactyl-2-diphospho-5'-guanosine + 7,8-Didemethyl-8-hydroxy-5-deazariboflavin => Coenzyme F420-0. 7,8-Didemethyl-8-hydroxy-5-deazariboflavin + (2S)-Lactyl-2-diphospho-5'-guanosine <=> Coenzyme F420-0 + GMP (R09398, EC 2.7.8.28). Catalysed by LPPG:FO 2-phospho-L-lactate transferase: CP984_24930.
3-Aminopropanal => beta-Alanine. 3-Aminopropanal + NAD+ + H2O <=> beta-Alanine + NADH + H+ (R00904, EC 1.2.1.3). Catalysed by aldehyde dehydrogenase (NAD+): CP984_05205, CP984_14720, CP984_17370, CP984_28610, CP984_32695, CP984_38255.
8-Amino-7-(carboxyamino)nonanoate => Dethiobiotin. 8-Amino-7-(carboxyamino)nonanoate + ATP <=> Dethiobiotin + ADP + Orthophosphate (R12934, EC 6.3.3.3). Catalysed by dethiobiotin synthetase: bioD.
Fe-coproporphyrin III => Heme. Fe-coproporphyrin III + 2 S-Adenosyl-L-methionine <=> Heme + 2 CO2 + 2 5'-Deoxyadenosine + 2 L-Methionine (R12002, EC 1.3.98.6). Catalysed by AdoMet-dependent heme synthase: CP984_36815.
L-Glutamate => gamma-L-Glutamyl-L-cysteine. ATP + L-Glutamate + L-Cysteine <=> ADP + Orthophosphate + gamma-L-Glutamyl-L-cysteine (R00894, EC 6.3.2.2). Catalysed by glutamate---cysteine ligase: egtA (CP984_04940).
D-Ribose 5-phosphate + D-Glyceraldehyde 3-phosphate + L-Glutamine => Pyridoxal phosphate. D-Ribose 5-phosphate + D-Glyceraldehyde 3-phosphate + L-Glutamine <=> Pyridoxal phosphate + L-Glutamate + 3 H2O + Orthophosphate (R10089, EC 4.3.3.6). Catalysed by pyridoxal 5'-phosphate synthase pdxS subunit: pdxS (CP984_34055); pyridoxal 5'-phosphate synthase pdxT subunit: pdxT (CP984_34060).
7,8-Dihydroneopterin 3'-triphosphate => 7,8-Dihydroneopterin. 7,8-Dihydroneopterin 3'-triphosphate + 3 H2O <=> 7,8-Dihydroneopterin + 3 Orthophosphate (R04620, EC 3.1.3.1). Catalysed by alkaline phosphatase D: CP984_29380, CP984_30565, CP984_37085.
Chorismate => 4-Amino-4-deoxychorismate. Chorismate + L-Glutamine <=> 4-Amino-4-deoxychorismate + L-Glutamate (R01716, EC 2.6.1.85). Catalysed by para-aminobenzoate synthetase component II: CP984_19770; para-aminobenzoate synthetase component I: CP984_33930.
Phylloquinone => Phylloquinol. Phylloquinone + NADH + H+ <=> Phylloquinol + NAD+ (R03816, EC 1.6.5.2). Catalysed by NAD(P)H dehydrogenase (quinone): CP984_18650; NAD(P)H dehydrogenase (quinone): CP984_01390, CP984_11170, CP984_17340; NAD(P)H dehydrogenase (quinone): CP984_35565.
Heme => Heme O. Heme + H2O + trans,trans-Farnesyl diphosphate <=> Heme O + Diphosphate (R07411, EC 2.5.1.141). Catalysed by heme o synthase: CP984_31360.
Heme O => Heme A. Heme O + H2O + 2 Acceptor <=> Heme A + 2 Reduced acceptor (R07412, EC 1.17.99.9). Catalysed by heme a synthase: CP984_31375.
GTP => 7,8-Dihydroneopterin 3'-triphosphate. GTP + H2O <=> 7,8-Dihydroneopterin 3'-triphosphate + Formate (R00424, EC 3.5.4.16). Catalysed by GTP cyclohydrolase IA: CP984_09130, folE (CP984_17250).
7,8-Dihydroneopterin 3'-triphosphate => 6-Pyruvoyltetrahydropterin. 7,8-Dihydroneopterin 3'-triphosphate <=> 6-Pyruvoyltetrahydropterin + Triphosphate (R04286, EC 4.2.3.12). Catalysed by 6-pyruvoyltetrahydropterin/6-carboxytetrahydropterin synthase: CP984_09140.
4-Methyl-5-(2-phosphooxyethyl)thiazole + 4-Amino-5-hydroxymethyl-2-methylpyrimidine diphosphate => Thiamin monophosphate. 4-Amino-5-hydroxymethyl-2-methylpyrimidine diphosphate + 4-Methyl-5-(2-phosphooxyethyl)thiazole <=> Diphosphate + Thiamin monophosphate (R03223, EC 2.5.1.3). Catalysed by thiamine-phosphate pyrophosphorylase: CP984_30365.
Menaquinone => Menaquinol. Menaquinone + H+ + NADH <=> Menaquinol + NAD+ (R02964, EC 1.6.5.2). Catalysed by NAD(P)H dehydrogenase (quinone): CP984_18650; NAD(P)H dehydrogenase (quinone): CP984_01390, CP984_11170, CP984_17340; NAD(P)H dehydrogenase (quinone): CP984_35565.
NAD+ => NADP+. ATP + NAD+ <=> ADP + NADP+ (R00104, EC 2.7.1.23). Catalysed by NAD+ kinase: CP984_32115.
Tetrahydrofolate <=> THF-L-glutamate. ATP + Tetrahydrofolate + L-Glutamate <=> ADP + Orthophosphate + THF-L-glutamate (R00942, EC 6.3.2.17). Catalysed by dihydrofolate synthase / folylpolyglutamate synthase: CP984_27000.
4-Amino-5-hydroxymethyl-2-methylpyrimidine => 4-Amino-2-methyl-5-(phosphooxymethyl)pyrimidine. ATP + 4-Amino-5-hydroxymethyl-2-methylpyrimidine <=> ADP + 4-Amino-2-methyl-5-(phosphooxymethyl)pyrimidine (R03471, EC 2.7.1.49). Catalysed by hydroxymethylpyrimidine/phosphomethylpyrimidine kinase: thiD.
Enzyme N6-(dihydrolipoyl)lysine <=> Enzyme N6-(lipoyl)lysine. Enzyme N6-(dihydrolipoyl)lysine + NAD+ <=> Enzyme N6-(lipoyl)lysine + NADH + H+ (R07618, EC 1.8.1.4). Catalysed by dihydrolipoyl dehydrogenase: lpdA (CP984_08470), lpdA (CP984_29955).
L-Methionine => S-Adenosyl-L-methionine. Orthophosphate + Diphosphate + S-Adenosyl-L-methionine <=> ATP + L-Methionine + H2O (R00177, EC 2.5.1.6). Catalysed by S-adenosylmethionine synthetase: CP984_34300.
Nicotinamide => Nicotinate. Nicotinamide + H2O <=> Nicotinate + Ammonia (R01268, EC 3.5.1.19). Catalysed by nicotinamidase/pyrazinamidase: CP984_25570.
Nicotinate => Nicotinate D-ribonucleotide. Nicotinate D-ribonucleotide + Diphosphate + ADP + Orthophosphate <=> Nicotinate + 5-Phospho-alpha-D-ribose 1-diphosphate + ATP + H2O + H+ (R01724, EC 6.3.4.21). Catalysed by nicotinate phosphoribosyltransferase: CP984_25575.
Cob(I)alamin => Cobamide coenzyme. ATP + Cob(I)alamin <=> Triphosphate + Cobamide coenzyme (R01492, EC 2.5.1.17). Catalysed by cob(I)alamin adenosyltransferase: CP984_12445; cob(I)alamin adenosyltransferase: cobO.
3-(4-Hydroxyphenyl)pyruvate => Homogentisate. 3-(4-Hydroxyphenyl)pyruvate + Oxygen <=> Homogentisate + CO2 (R02521, EC 1.13.11.27). Catalysed by 4-hydroxyphenylpyruvate dioxygenase: hppD (CP984_25515).
L-Cysteine => [Enzyme]-S-sulfanylcysteine. [Enzyme]-cysteine + L-Cysteine <=> [Enzyme]-S-sulfanylcysteine + L-Alanine (R07460, EC 2.8.1.7). Catalysed by cysteine desulfurase: CP984_11735, CP984_30110.
Octanoic acid => [Lipoyl-carrier protein E2]-N6-octanoyl-L-lysine. ATP + Octanoic acid + Lipoyl-carrier protein E2 <=> [Lipoyl-carrier protein E2]-N6-octanoyl-L-lysine + AMP + Diphosphate (R12429, EC 6.3.1.20). Catalysed by lipoate---protein ligase: CP984_07285.
THF-polyglutamate <=> THF-polyglutamate. ATP + THF-polyglutamate(n) + L-Glutamate <=> ADP + Orthophosphate + THF-polyglutamate(n+1) (R04241, EC 6.3.2.17). Catalysed by dihydrofolate synthase / folylpolyglutamate synthase: CP984_27000.

[Other genes on the map]
folK (CP984_17220): 2-amino-4-hydroxy-6-hydroxymethyldihydropteridine diphosphokinase [K00950; EC 2.7.6.3]

[Modules complete in this genome]
Adenine ribonucleotide biosynthesis, IMP => ADP,ATP (M00049)
Pyrimidine ribonucleotide biosynthesis, UMP => UDP/UTP,CDP/CTP (M00052)
NAD biosynthesis, aspartate => quinolinate => NAD (M00115)
Pantothenate biosynthesis, valine/L-aspartate => pantothenate (M00119)
Coenzyme A biosynthesis, pantothenate => CoA (M00120)
Biotin biosynthesis, pimeloyl-ACP/CoA => biotin (M00123)
Siroheme biosynthesis, glutamyl-tRNA => siroheme (M00846)
Lipoic acid biosynthesis, plants and bacteria, octanoyl-ACP => dihydrolipoyl-E2/H (M00881)
Heme biosynthesis, bacteria, glutamyl-tRNA => coproporphyrin III => heme (M00926)
Pyridoxal phosphate biosynthesis, R5P + glyceraldehyde-3P + glutamine => pyridoxal-P (M00916)
Menaquinone biosynthesis, futalosine pathway (M00930)
